Thiamine metabolism - Bartonella quintana Toulouse
KEGG pathway bqu00730
Organism: Bartonella quintana Toulouse (Prokaryotes > Bacteria > Alphaproteobacteria > Bartonella)
The steps and any description are KEGG's general ones. This genome's genes are matched to them by orthology.
Class: Metabolism > Metabolism of cofactors and vitamins

[Thiamine biosynthesis, prokaryotes, AIR (+ DXP/glycine) => TMP/TPP (module M00895, partly present)]
1. Sulfur-carrier protein => Adenylyl-[sulfur-carrier protein]. Reaction R07459. No gene is listed for this step.
2. Adenylyl-[sulfur-carrier protein] => Thiocarboxy-[sulfur-carrier protein]. Reaction R07461. No gene is listed for this step.
3. New starting compound: Glycine => Iminoglycine. Glycine + Oxygen <=> Iminoglycine + Hydrogen peroxide (R07463, EC 1.4.3.19). Catalysed by glycine oxidase: thiO (BQ04100).
4. 1-Deoxy-D-xylulose 5-phosphate + Iminoglycine + Thiocarboxy-[sulfur-carrier protein] => 2-[(2R,5Z)-2-Carboxy-4-methylthiazol-5(2H)-ylidene]ethyl phosphate. 1-Deoxy-D-xylulose 5-phosphate + Iminoglycine + Thiocarboxy-[sulfur-carrier protein] <=> 2-[(2R,5Z)-2-Carboxy-4-methylthiazol-5(2H)-ylidene]ethyl phosphate + Sulfur-carrier protein + 2 H2O (R10247, EC 2.8.1.10). Catalysed by thiazole synthase: thiG (BQ04080).
5. 2-[(2R,5Z)-2-Carboxy-4-methylthiazol-5(2H)-ylidene]ethyl phosphate => 2-(2-Carboxy-4-methylthiazol-5-yl)ethyl phosphate. Reaction R09977. No gene is listed for this step.
6. New starting compound: Aminoimidazole ribotide => 4-Amino-2-methyl-5-(phosphooxymethyl)pyrimidine. Aminoimidazole ribotide + S-Adenosyl-L-methionine <=> 4-Amino-2-methyl-5-(phosphooxymethyl)pyrimidine + 5'-Deoxyadenosine + L-Methionine + Formate + CO (R03472, EC 4.1.99.17). Catalysed by phosphomethylpyrimidine synthase: thiC (BQ04110).
7. 4-Amino-2-methyl-5-(phosphooxymethyl)pyrimidine => 4-Amino-5-hydroxymethyl-2-methylpyrimidine diphosphate. ATP + 4-Amino-2-methyl-5-(phosphooxymethyl)pyrimidine <=> ADP + 4-Amino-5-hydroxymethyl-2-methylpyrimidine diphosphate (R04509, EC 2.7.4.7). Catalysed by hydroxymethylpyrimidine/phosphomethylpyrimidine kinase: thiD1 (BQ04060), thiD2 (BQ13200).
8. 4-Amino-5-hydroxymethyl-2-methylpyrimidine diphosphate + 2-(2-Carboxy-4-methylthiazol-5-yl)ethyl phosphate => Thiamin monophosphate. 4-Amino-5-hydroxymethyl-2-methylpyrimidine diphosphate + 2-(2-Carboxy-4-methylthiazol-5-yl)ethyl phosphate <=> Thiamin monophosphate + Diphosphate + CO2 (R10712, EC 2.5.1.3). Catalysed by thiamine-phosphate pyrophosphorylase: thiE2 (BQ11920), thiE1 (BQ04070).
9. Thiamin monophosphate => Thiamin diphosphate. Reaction R00617. No gene is listed for this step.

[Thiamine salvage pathway, HMP/HET => TMP (module M00899, partly present)]
1. 5-(2-Hydroxyethyl)-4-methylthiazole => 4-Methyl-5-(2-phosphooxyethyl)thiazole. Reaction R04448. No gene is listed for this step.
2. New starting compound: 4-Amino-5-hydroxymethyl-2-methylpyrimidine => 4-Amino-2-methyl-5-(phosphooxymethyl)pyrimidine. ATP + 4-Amino-5-hydroxymethyl-2-methylpyrimidine <=> ADP + 4-Amino-2-methyl-5-(phosphooxymethyl)pyrimidine (R03471, EC 2.7.1.49). Catalysed by hydroxymethylpyrimidine/phosphomethylpyrimidine kinase: thiD1, thiD2.
3. 4-Amino-2-methyl-5-(phosphooxymethyl)pyrimidine => 4-Amino-5-hydroxymethyl-2-methylpyrimidine diphosphate. Reaction R04509 (thiD1, thiD2), as in step 7 of module M00895.
4. 4-Amino-5-hydroxymethyl-2-methylpyrimidine diphosphate + 4-Methyl-5-(2-phosphooxyethyl)thiazole => Thiamin monophosphate. 4-Amino-5-hydroxymethyl-2-methylpyrimidine diphosphate + 4-Methyl-5-(2-phosphooxyethyl)thiazole <=> Diphosphate + Thiamin monophosphate (R03223, EC 2.5.1.3). Catalysed by thiamine-phosphate pyrophosphorylase: thiE2, thiE1.

[Further reactions]
  Thiamine => Thiamin diphosphate. ATP + Thiamine <=> AMP + Thiamin diphosphate (R00619, EC 2.7.6.2). Catalysed by thiamine pyrophosphokinase: BQ12100.
  Thiamin diphosphate => Thiamin triphosphate. Thiamin diphosphate + ADP <=> Thiamin triphosphate + AMP (R11319, EC 2.7.4.3). Catalysed by adenylate kinase: adk (BQ08020).
  D-Glyceraldehyde 3-phosphate + Pyruvate => 1-Deoxy-D-xylulose 5-phosphate. Pyruvate + D-Glyceraldehyde 3-phosphate <=> 1-Deoxy-D-xylulose 5-phosphate + CO2 (R05636, EC 2.2.1.7). Catalysed by 1-deoxy-D-xylulose-5-phosphate synthase: dxs (BQ03540).
  [Enzyme]-cysteine + L-Cysteine => [Enzyme]-S-sulfanylcysteine. [Enzyme]-cysteine + L-Cysteine <=> [Enzyme]-S-sulfanylcysteine + L-Alanine (R07460, EC 2.8.1.7). Catalysed by cysteine desulfurase: nifS1 (BQ05940).
